adenine salvage in an organism or community that the file does not name
Subsystem of GCA_900447045.1 (dienerlab/2026_strain_course), a genome-scale metabolic model of an organism or community that the file does not name. It holds 10 reactions and 6 genes.

- H2O + H+ + Adenine -> NH3 + HYXN in the cytosol. Adenine aminohydrolase (EC 3.5.4.2), encoded by UAWH01000014_1_338 or UAWH01000014_1_378 or UAWH01000014_1_459. KEGG R01244; MetaNetX MNXR95443.
- PRPP + HYXN -> PPi + H+ + IMP in the cytosol. IMP:diphosphate phospho-D-ribosyltransferase (EC 2.4.2.8), encoded by UAWH01000017_1_12. KEGG R01132; MetaNetX MNXR100752.
- PRPP + Adenine -> PPi + H+ + AMP in the cytosol. AMP:diphosphate phospho-D-ribosyltransferase (EC 2.4.2.7), encoded by UAWH01000014_1_768 or UAWH01000017_1_12. KEGG R00190; MetaNetX MNXR95482.
- PRPP + Guanine -> PPi + H+ + GMP in the cytosol. GMP:diphosphate 5-phospho-alpha-D-ribosyltransferase (EC 2.4.2.22), encoded by UAWH01000014_1_768 or UAWH01000017_1_12. KEGG R01229; MetaNetX MNXR100409.
- PRPP + XAN -> PPi + H+ + XMP in the cytosol. XMP:pyrophosphate phosphoribosyltransferase (EC 2.4.2.22), encoded by UAWH01000014_1_433 or UAWH01000017_1_12. KEGG R02142; MetaNetX MNXR105243.
- PRPP + 5-Amino-4-imidazolecarboxyamide -> PPi + H+ + AICAR in the cytosol. 1-(5'-Phosphoribosyl)-5-amino-4-imidazolecarboxamide:pyrophosphate phosphoribosyltransferase (EC 2.4.2.7), encoded by UAWH01000014_1_768. KEGG R04378; MetaNetX MNXR95483.
- PPi + H+ + AICAR <-> PRPP + C04051 in the cytosol. adenine phosphoribosyltransferase (EC 2.4.2.7), encoded by UAWH01000014_1_768. KEGG R04378; MetaNetX MNXR95483.
- PRPP + Mercaptopurine <-> PPi + 6-Thioinosine 5'-monophosphate in the cytosol. 6-thioinosine 5'-monophosphate:diphosphate phospho-D-ribosyltransferase (EC 2.4.2.8), encoded by UAWH01000017_1_12. KEGG R08237; MetaNetX MNXR95099.
- PRPP + 6-Methylmercaptopurine -> PPi + 6-Methylthioinosine-5'-monophosphate in the cytosol. 6-methylthiopurine 5'-monophosphate ribonucleotide:diphosphate phospho-D-ribosyltransferase (EC 2.4.2.8), encoded by UAWH01000017_1_12. KEGG R08238; MetaNetX MNXR111796.
- PRPP + Thioguanine <-> PPi + 6-Thioguanosine monophosphate in the cytosol. 6-thioguanosine monophosphate:diphosphate phospho-D-ribosyltransferase (EC 2.4.2.8), encoded by UAWH01000017_1_12. KEGG R08245; MetaNetX MNXR104799.

Genes: UAWH01000014_1_768, UAWH01000017_1_12, UAWH01000014_1_338, UAWH01000014_1_378, UAWH01000014_1_459, UAWH01000014_1_433